Path2Models BMID000000140373: beta-Alanine metabolism
Organism: Thermoplasma acidophilum (strain ATCC 25905 / DSM 1728 / JCM 9062 / NBRC 15155 / AMRC-C165)
6 reactions and 5 genes.
The model assigns no subsystems; reactions are grouped by the KEGG pathway of their KEGG reaction, so a group may be only a fragment of its pathway. Arrows are two-way because the pipeline did not curate directions.

- H2O + 4-ammoniobutanal + NAD(+) <-> 2 H(+) + NADH(2-) + 4-aminobutanoate in the intracellular. 4-aminobutanal:NAD+ 1-oxidoreductase (EC 1.2.1.-, 1.2.1.19, 1.2.1.3), encoded by Ta0439.
- H2O + 3-ammoniopropanal + NAD(+) <-> 2 H(+) + NADH(2-) + beta-alanine zwitterion in the intracellular. 3-aminopropanal:NAD+ oxidoreductase (EC 1.2.1.-, 1.2.1.19, 1.2.1.3, 1.2.1.5, 1.2.1.8), encoded by Ta0439.
- 3-oxopropanoate + L-glutamate <-> beta-alanine zwitterion + 2-oxoglutarate in the intracellular. beta-alanine:2-oxoglutarate aminotransferase (EC 2.6.1.19, 2.6.1.55), encoded by Ta0068.
- 3-oxopropanoate + L-alanine zwitterion <-> beta-alanine zwitterion + pyruvate in the intracellular. L-Alanine:3-oxopropanoate aminotransferase (EC 2.6.1.18), encoded by Ta0068.
- H(+) + 5'-S-methyl-5'-thioadenosine + spermine(4+) <-> spermidine(3+) + S-adenosylmethioninaminium in the intracellular. S-adenosylmethioninamine:spermidine 3-aminopropyltransferase (EC 2.5.1.16, 2.5.1.22), encoded by Ta0355.
- H(+) + propionyl-CoA(4-) + FAD <-> H(+) + FADH2 + acryloyl-CoA(4-) in the intracellular. Propanoyl-CoA:(acceptor) 2,3-oxidoreductase (EC 1.3.8.7, 1.3.99.3), encoded by Ta0295m or Ta0398.

Genes: Ta0439, Ta0355, Ta0295m, Ta0398, Ta0068